output_orthofinder_from_HS (PaulineGHG/aucomana): D-galactarate degradation I
Organism: an organism or community that the file does not name
4 reactions and 6 genes.

1. galactarate dehydratase (GALACTARDEHYDRA-RXN)
   galactarate -> 5-dehydro-4-deoxy-D-glucarate + H2O  (cytosol)
   Genes: ECIAI1_3276

2. 2-dehydro-3-deoxyglucarate aldolase (KDGALDOL-RXN)
   5-dehydro-4-deoxy-D-glucarate <-> pyruvate + tartronate semialdehyde  (cytosol)
   Genes: ECIAI1_3274

3. 2-hydroxy-3-oxopropionate reductase (TSA-REDUCT-RXN)
   tartronate semialdehyde + NAD(P)H + H+ -> D-glycerate + NAD(P)+  (cytosol)
   Genes: (ECIAI1_0512) or (ECIAI1_3273)

4. glycerate kinase (GKI-RXN)
   D-glycerate + ATP -> H+ + 2-phospho-D-glycerate + ADP  (cytosol)
   Genes: (ECIAI1_0516) or (ECIAI1_3272)